One subsystem of R_intestinalis_L182 (cumbof/muODE), a genome-scale metabolic model of an organism or community that the file does not name: 3 reactions and 22 genes.

reaction | equation | compartment | EC | gene rule | PMID
ATP phosphohydrolase (protein-secreting) | H2O + ATP -> Phosphate + H+ + ADP | cytosol | 7.1.2.2 | LR027880_1_1022 or LR027880_1_191 or LR027880_1_3864 or LR027880_1_1713 or LR027880_1_2963 or LR027880_1_3373 or LR027880_1_3841 | -
xenobiotic-transporting ATPase | H2O [cytosol] + ATP [cytosol] + Puromycin [cytosol] -> Phosphate [cytosol] + H+ [cytosol] + ADP [cytosol] + Puromycin [extracellular space] | several | 7.6.2.2 | LR027880_1_1207 or LR027880_1_1343 or LR027880_1_1344 or LR027880_1_1507 or LR027880_1_1508 or LR027880_1_1572 or LR027880_1_1684 or LR027880_1_1685 or LR027880_1_2068 or LR027880_1_3723 or LR027880_1_3724 or LR027880_1_801 or LR027880_1_802 or LR027880_1_852 or LR027880_1_853 | -
Clavulanate-exporting ATPase | H2O [cytosol] + ATP [cytosol] + Clavulanate [cytosol] -> Phosphate [cytosol] + H+ [cytosol] + ADP [cytosol] + Clavulanate [extracellular space] | several | 7.6.2.2 | LR027880_1_1207 or LR027880_1_1343 or LR027880_1_1344 or LR027880_1_1507 or LR027880_1_1508 or LR027880_1_1572 or LR027880_1_1684 or LR027880_1_1685 or LR027880_1_2068 or LR027880_1_3723 or LR027880_1_3724 or LR027880_1_801 or LR027880_1_802 or LR027880_1_852 or LR027880_1_853 | -

Genes: LR027880_1_1022, LR027880_1_191, LR027880_1_3864, LR027880_1_1713, LR027880_1_2963, LR027880_1_3373, LR027880_1_3841, LR027880_1_1207, LR027880_1_1343, LR027880_1_1344, LR027880_1_1507, LR027880_1_1508, LR027880_1_1572, LR027880_1_1684, LR027880_1_1685, LR027880_1_2068, LR027880_1_3723, LR027880_1_3724, LR027880_1_801, LR027880_1_802, LR027880_1_852, LR027880_1_853

Subsystem: oleandomycin activation/inactivation